One subsystem of EMBL GEMs Marinospirillum alkaliphilum DSM 21637, a genome-scale metabolic model of Marinospirillum alkaliphilum DSM 21637: 172 reactions and 19 genes (part 2 of 2).
The model file names no subsystems; reactions are grouped by the subsystem or pathway that their identifiers have in BiGG, VMH, KEGG or MetaCyc, so a group may be only a fragment of its pathway.

92. Glycerophosphodiester phosphodiesterase (Glycerophosphoinositol), EC 3.1.4.44
   Sn-Glycero-3-phospho-1-inositol + H2O -> Glycerol 3-phosphate + H+ + Myo-Inositol  (periplasm)

93. Lysophospholipase L2 (2-acylglycerophosphoethanolamine, n-C16:0), EC 3.1.1.5
   2-Acyl-sn-glycero-3-phosphoethanolamine (n-C16:0) + H2O -> Sn-Glycero-3-phosphoethanolamine + H+ + Hexadecanoate (n-C16:0)  (cytosol)
   Genes: WP_072326887.1

94. Glycerophosphodiester phosphodiesterase (Glycerophosphoethanolamine), EC 3.1.4.46
   Sn-Glycero-3-phosphoethanolamine + H2O -> Ethanolamine + Glycerol 3-phosphate + H+  (cytosol)
   Genes: WP_084662098.1

95. 2-acyl-glycerophospho-ethanolamine acyltransferase (n-C16:0), EC 2.3.1.40
   2-Acyl-sn-glycero-3-phosphoethanolamine (n-C16:0) + ATP + Hexadecanoate (n-C16:0) -> AMP + Phosphatidylethanolamine (dihexadecanoyl, n-C16:0) + Diphosphate  (cytosol)
   Genes: WP_072326899.1

96. 2-acyl-glycerophospho-glycerol acyltransferase (n-C16:0)
   2-Acyl-sn-glycero-3-phosphoglycerol (n-C16:0) + ATP + Hexadecanoate (n-C16:0) -> AMP + Phosphatidylglycerol (dihexadecanoyl, n-C16:0) + Diphosphate  (cytosol)
   Genes: WP_072326899.1

97. Lysophospholipase L2 (2-acylglycerophosphoethanolamine, n-C18:0), EC 3.1.1.5
   2-Acyl-sn-glycero-3-phosphoethanolamine (n-C18:0) + H2O -> Sn-Glycero-3-phosphoethanolamine + H+ + Octadecanoate (n-C18:0)  (cytosol)
   Genes: WP_072326887.1

98. 2-acyl-glycerophospho-ethanolamine acyltransferase (n-C18:0), EC 2.3.1.40
   2-Acyl-sn-glycero-3-phosphoethanolamine (n-C18:0) + ATP + Octadecanoate (n-C18:0) -> AMP + Phosphatidylethanolamine (dioctadecanoyl, n-C18:0) + Diphosphate  (cytosol)
   Genes: WP_072326899.1

99. 2-acyl-glycerophospho-glycerol acyltransferase (n-C18:0)
   2-Acyl-sn-glycero-3-phosphoglycerol (n-C18:0) + ATP + Octadecanoate (n-C18:0) -> AMP + Phosphatidylglycerol (dioctadecanoyl, n-C18:0) + Diphosphate  (cytosol)
   Genes: WP_072326899.1

100. Phosphatidylglycerol phosphate phosphatase (periplasm, n-C14:0), EC 3.1.3.27
   H2O + Phosphatidylglycerophosphate (didodecanoyl, n-C12:0) -> Phosphatidylglycerol (didodecanoyl, n-C12:0) + Phosphate  (periplasm)
   Genes: WP_072325022.1

101. Cardiolipin synthase (periplasmic, n-C12:0)
   2 Phosphatidylglycerol (didodecanoyl, n-C12:0) <-> Cardiolipin (tetradodecanoyl, n-C12:0) + Glycerol  (periplasm)
   Genes: WP_072325006.1 or WP_072325164.1 or WP_072325334.1

102. Cardiolipin hydrolase (periplasm, n-C12:0)
   Cardiolipin (tetradodecanoyl, n-C12:0) + H2O -> H+ + 1,2-didodecanoyl-sn-glycerol 3-phosphate + Phosphatidylglycerol (didodecanoyl, n-C12:0)  (periplasm)

103. Phospholipase A2 (phosphatidate, n-C12:0) (periplasm), EC 3.1.1.4
   H2O + 1,2-didodecanoyl-sn-glycerol 3-phosphate -> 1-dodecanoyl-sn-glycerol 3-phosphate + Dodecanoate (n-C12:0) + H+  (periplasm)
   Genes: WP_084662144.1

104. Lysophospholipase L1 (2-acylglycerophosphotidate, n-C12:0) (periplasm), EC 3.1.1.5
   1-dodecanoyl-sn-glycerol 3-phosphate + H2O -> Dodecanoate (n-C12:0) + Glycerol 3-phosphate + H+  (periplasm)
   Genes: WP_084661871.1

105. Phospholipase A1 (phosphatidylglycerol, n-C12:0) (periplasm)
   H2O + Phosphatidylglycerol (didodecanoyl, n-C12:0) -> 2-Acyl-sn-glycero-3-phosphoglycerol (n-C12:0) + Dodecanoate (n-C12:0) + H+  (periplasm)
   Genes: WP_084662144.1

106. Phospholipase A2 (phosphatidylglycerol, n-C12:0) (periplasm)
   H2O + Phosphatidylglycerol (didodecanoyl, n-C12:0) -> 1-Acyl-sn-glycero-3-phosphoglycerol (n-C12:0) + Dodecanoate (n-C12:0) + H+  (periplasm)
   Genes: WP_084662144.1

107. Lysophospholipase L1 (2-acylglycerophosphoglycerol, n-C12:0) (periplasm)
   1-Acyl-sn-glycero-3-phosphoglycerol (n-C12:0) + H2O -> Dodecanoate (n-C12:0) + Glycerophosphoglycerol + H+  (periplasm)
   Genes: WP_084661871.1

108. Cardiolipin synthase (periplasmic, n-C16:0)
   2 Phosphatidylglycerol (dihexadecanoyl, n-C16:0) <-> Cardiolipin (tetrahexadecanoyl, n-C16:0) + Glycerol  (periplasm)
   Genes: WP_072325006.1 or WP_072325164.1 or WP_072325334.1

109. Cardiolipin hydrolase (periplasm, n-C16:0)
   Cardiolipin (tetrahexadecanoyl, n-C16:0) + H2O -> H+ + 1,2-dihexadecanoyl-sn-glycerol 3-phosphate + Phosphatidylglycerol (dihexadecanoyl, n-C16:0)  (periplasm)

110. Phospholipase A2 (phosphatidate, n-C16:0) (periplasm), EC 3.1.1.4
   H2O + 1,2-dihexadecanoyl-sn-glycerol 3-phosphate -> 1-hexadecanoyl-sn-glycerol 3-phosphate + H+ + Hexadecanoate (n-C16:0)  (periplasm)
   Genes: WP_084662144.1

111. Lysophospholipase L1 (2-acylglycerophosphotidate, n-C16:0) (periplasm), EC 3.1.1.5
   1-hexadecanoyl-sn-glycerol 3-phosphate + H2O -> Glycerol 3-phosphate + H+ + Hexadecanoate (n-C16:0)  (periplasm)
   Genes: WP_084661871.1

112. Phospholipase A1 (phosphatidylglycerol, n-C16:0) (periplasm)
   H2O + Phosphatidylglycerol (dihexadecanoyl, n-C16:0) -> 2-Acyl-sn-glycero-3-phosphoglycerol (n-C16:0) + H+ + Hexadecanoate (n-C16:0)  (periplasm)
   Genes: WP_084662144.1

113. Phospholipase A2 (phosphatidylglycerol, n-C16:0) (periplasm)
   H2O + Phosphatidylglycerol (dihexadecanoyl, n-C16:0) -> 1-Acyl-sn-glycero-3-phosphoglycerol (n-C16:0) + H+ + Hexadecanoate (n-C16:0)  (periplasm)
   Genes: WP_084662144.1

114. Lysophospholipase L1 (2-acylglycerophosphoglycerol, n-C16:0) (periplasm)
   1-Acyl-sn-glycero-3-phosphoglycerol (n-C16:0) + H2O -> Glycerophosphoglycerol + H+ + Hexadecanoate (n-C16:0)  (periplasm)
   Genes: WP_084661871.1

115. Cardiolipin synthase (periplasmic, n-C16:1)
   2 Phosphatidylglycerol (dihexadec-9-enoyl, n-C16:1) <-> Cardiolipin (tetrahexadec-9-enoyl, n-C16:1) + Glycerol  (periplasm)
   Genes: WP_072325006.1 or WP_072325164.1 or WP_072325334.1

116. Cardiolipin hydrolase (periplasm, n-C16:1)
   Cardiolipin (tetrahexadec-9-enoyl, n-C16:1) + H2O -> H+ + 1,2-dihexadec-9-enoyl-sn-glycerol 3-phosphate + Phosphatidylglycerol (dihexadec-9-enoyl, n-C16:1)  (periplasm)

117. Phospholipase A2 (phosphatidate, n-C16:1) (periplasm)
   H2O + 1,2-dihexadec-9-enoyl-sn-glycerol 3-phosphate -> 1-hexadec-9-enoyl-sn-glycerol 3-phosphate + H+ + Hexadecenoate (n-C16:1)  (periplasm)
   Genes: WP_084662144.1

118. Lysophospholipase L1 (2-acylglycerophosphotidate, n-C16:1) (periplasm)
   1-hexadec-9-enoyl-sn-glycerol 3-phosphate + H2O -> Glycerol 3-phosphate + H+ + Hexadecenoate (n-C16:1)  (periplasm)
   Genes: WP_084661871.1

119. Phospholipase A1 (phosphatidylglycerol, n-C16:1) (periplasm)
   H2O + Phosphatidylglycerol (dihexadec-9-enoyl, n-C16:1) -> 2-Acyl-sn-glycero-3-phosphoglycerol (n-C16:1) + H+ + Hexadecenoate (n-C16:1)  (periplasm)
   Genes: WP_084662144.1

120. Phospholipase A2 (phosphatidylglycerol, n-C16:1) (periplasm)
   H2O + Phosphatidylglycerol (dihexadec-9-enoyl, n-C16:1) -> 1-Acyl-sn-glycero-3-phosphoglycerol (n-C16:1) + H+ + Hexadecenoate (n-C16:1)  (periplasm)
   Genes: WP_084662144.1

121. Lysophospholipase L1 (2-acylglycerophosphoglycerol, n-C16:1) (periplasm)
   1-Acyl-sn-glycero-3-phosphoglycerol (n-C16:1) + H2O -> Glycerophosphoglycerol + H+ + Hexadecenoate (n-C16:1)  (periplasm)
   Genes: WP_084661871.1

122. Cardiolipin synthase (periplasmic, n-C18:0)
   2 Phosphatidylglycerol (dioctadecanoyl, n-C18:0) <-> Cardiolipin (tetraoctadecanoyl, n-C18:0) + Glycerol  (periplasm)
   Genes: WP_072325006.1 or WP_072325164.1 or WP_072325334.1

123. Cardiolipin hydrolase (periplasm, n-C18:0)
   Cardiolipin (tetraoctadecanoyl, n-C18:0) + H2O -> H+ + 1,2-dioctadecanoyl-sn-glycerol 3-phosphate + Phosphatidylglycerol (dioctadecanoyl, n-C18:0)  (periplasm)

124. Phospholipase A2 (phosphatidate, n-C18:0) (periplasm), EC 3.1.1.4
   H2O + 1,2-dioctadecanoyl-sn-glycerol 3-phosphate -> 1-octadecanoyl-sn-glycerol 3-phosphate + H+ + Octadecanoate (n-C18:0)  (periplasm)
   Genes: WP_084662144.1

125. Lysophospholipase L1 (2-acylglycerophosphotidate, n-C18:0) (periplasm), EC 3.1.1.5
   1-octadecanoyl-sn-glycerol 3-phosphate + H2O -> Glycerol 3-phosphate + H+ + Octadecanoate (n-C18:0)  (periplasm)
   Genes: WP_084661871.1

126. Phospholipase A1 (phosphatidylglycerol, n-C18:0) (periplasm)
   H2O + Phosphatidylglycerol (dioctadecanoyl, n-C18:0) -> 2-Acyl-sn-glycero-3-phosphoglycerol (n-C18:0) + H+ + Octadecanoate (n-C18:0)  (periplasm)
   Genes: WP_084662144.1

127. Phospholipase A2 (phosphatidylglycerol, n-C18:0) (periplasm)
   H2O + Phosphatidylglycerol (dioctadecanoyl, n-C18:0) -> 1-Acyl-sn-glycero-3-phosphoglycerol (n-C18:0) + H+ + Octadecanoate (n-C18:0)  (periplasm)
   Genes: WP_084662144.1

128. Lysophospholipase L1 (2-acylglycerophosphoglycerol, n-C18:0) (periplasm)
   1-Acyl-sn-glycero-3-phosphoglycerol (n-C18:0) + H2O -> Glycerophosphoglycerol + H+ + Octadecanoate (n-C18:0)  (periplasm)
   Genes: WP_084661871.1

129. Cardiolipin synthase (periplasmic, n-C18:1)
   2 Phosphatidylglycerol (dioctadec-11-enoyl, n-C18:1) <-> Cardiolipin (tetraoctadec-11-enoyl, n-C18:1) + Glycerol  (periplasm)
   Genes: WP_072325006.1 or WP_072325164.1 or WP_072325334.1

130. Cardiolipin hydrolase (periplasm, n-C18:1)
   Cardiolipin (tetraoctadec-11-enoyl, n-C18:1) + H2O -> H+ + 1,2-dioctadec-11-enoyl-sn-glycerol 3-phosphate + Phosphatidylglycerol (dioctadec-11-enoyl, n-C18:1)  (periplasm)

131. Phospholipase A2 (phosphatidate, n-C18:1) (periplasm)
   H2O + 1,2-dioctadec-11-enoyl-sn-glycerol 3-phosphate -> 1-octadec-11-enoyl-sn-glycerol 3-phosphate + H+ + Octadecenoate (n-C18:1)  (periplasm)
   Genes: WP_084662144.1

132. Lysophospholipase L1 (2-acylglycerophosphotidate, n-C18:1) (periplasm)
   1-octadec-11-enoyl-sn-glycerol 3-phosphate + H2O -> Glycerol 3-phosphate + H+ + Octadecenoate (n-C18:1)  (periplasm)
   Genes: WP_084661871.1

133. Phospholipase A1 (phosphatidylglycerol, n-C18:1) (periplasm)
   H2O + Phosphatidylglycerol (dioctadec-11-enoyl, n-C18:1) -> 2-Acyl-sn-glycero-3-phosphoglycerol (n-C18:1) + H+ + Octadecenoate (n-C18:1)  (periplasm)
   Genes: WP_084662144.1

134. Phospholipase A2 (phosphatidylglycerol, n-C18:1) (periplasm)
   H2O + Phosphatidylglycerol (dioctadec-11-enoyl, n-C18:1) -> 1-Acyl-sn-glycero-3-phosphoglycerol (n-C18:1) + H+ + Octadecenoate (n-C18:1)  (periplasm)
   Genes: WP_084662144.1

135. Lysophospholipase L1 (2-acylglycerophosphoglycerol, n-C18:1) (periplasm)
   1-Acyl-sn-glycero-3-phosphoglycerol (n-C18:1) + H2O -> Glycerophosphoglycerol + H+ + Octadecenoate (n-C18:1)  (periplasm)
   Genes: WP_084661871.1

136. Phosphatidylglycerol phosphate phosphatase (periplasm, n-C14:0)
   H2O + Phosphatidylglycerophosphate (ditetradecanoyl, n-C14:0) -> Phosphatidylglycerol (ditetradecanoyl, n-C14:0) + Phosphate  (periplasm)
   Genes: WP_072325022.1

137. Phospholipase A1 (phosphatidylglycerol, n-C14:0) (periplasm)
   H2O + Phosphatidylglycerol (ditetradecanoyl, n-C14:0) -> 2-Acyl-sn-glycero-3-phosphoglycerol (n-C14:0) + H+ + Tetradecanoate (n-C14:0)  (periplasm)
   Genes: WP_084662144.1

138. Phospholipase A2 (phosphatidylglycerol, n-C14:0) (periplasm)
   H2O + Phosphatidylglycerol (ditetradecanoyl, n-C14:0) -> 1-Acyl-sn-glycero-3-phosphoglycerol (n-C14:0) + H+ + Tetradecanoate (n-C14:0)  (periplasm)
   Genes: WP_084662144.1

139. Lysophospholipase L1 (2-acylglycerophosphoglycerol, n-C14:0) (periplasm)
   1-Acyl-sn-glycero-3-phosphoglycerol (n-C14:0) + H2O -> Glycerophosphoglycerol + H+ + Tetradecanoate (n-C14:0)  (periplasm)
   Genes: WP_084661871.1

140. Phosphatidylglycerol phosphate phosphatase (periplasm, n-C14:1)
   H2O + Phosphatidylglycerophosphate (ditetradec-7-enoyl, n-C14:1) -> Phosphatidylglycerol (ditetradec-7-enoyl, n-C14:1) + Phosphate  (periplasm)
   Genes: WP_072325022.1

141. Phospholipase A1 (phosphatidylglycerol, n-C14:1) (periplasm)
   H2O + Phosphatidylglycerol (ditetradec-7-enoyl, n-C14:1) -> 2-Acyl-sn-glycero-3-phosphoglycerol (n-C14:1) + H+ + Tetradecenoate (n-C14:1)  (periplasm)
   Genes: WP_084662144.1

142. Phospholipase A2 (phosphatidylglycerol, n-C14:1) (periplasm)
   H2O + Phosphatidylglycerol (ditetradec-7-enoyl, n-C14:1) -> 1-Acyl-sn-glycero-3-phosphoglycerol (n-C14:1) + H+ + Tetradecenoate (n-C14:1)  (periplasm)
   Genes: WP_084662144.1

143. Lysophospholipase L1 (2-acylglycerophosphoglycerol, n-C14:1) (periplasm)
   1-Acyl-sn-glycero-3-phosphoglycerol (n-C14:1) + H2O -> Glycerophosphoglycerol + H+ + Tetradecenoate (n-C14:1)  (periplasm)
   Genes: WP_084661871.1

144. Phosphatidylglycerol phosphate phosphatase (periplasm, n-C16:0), EC 3.1.3.27
   H2O + Phosphatidylglycerophosphate (dihexadecanoyl, n-C16:0) -> Phosphatidylglycerol (dihexadecanoyl, n-C16:0) + Phosphate  (periplasm)
   Genes: WP_072325022.1

145. Phosphatidylglycerol phosphate phosphatase (periplasm, n-C16:1), EC 3.1.3.27
   H2O + Phosphatidylglycerophosphate (dihexadec-9-enoyl, n-C16:1) -> Phosphatidylglycerol (dihexadec-9-enoyl, n-C16:1) + Phosphate  (periplasm)
   Genes: WP_072325022.1

146. Phosphatidylglycerol phosphate phosphatase (periplasm, n-C18:0), EC 3.1.3.27
   H2O + Phosphatidylglycerophosphate (dioctadecanoyl, n-C18:0) -> Phosphatidylglycerol (dioctadecanoyl, n-C18:0) + Phosphate  (periplasm)
   Genes: WP_072325022.1

147. Phosphatidylglycerol phosphate phosphatase (periplasm, n-C18:1), EC 3.1.3.27
   H2O + Phosphatidylglycerophosphate (dioctadec-11-enoyl, n-C18:1) -> Phosphatidylglycerol (dioctadec-11-enoyl, n-C18:1) + Phosphate  (periplasm)
   Genes: WP_072325022.1

148. Phospholipase A1 (phosphatidylethanolamine, n-C12:0) (periplasm)
   H2O + Phosphatidylethanolamine (didodecanoyl, n-C12:0) -> 2-Acyl-sn-glycero-3-phosphoethanolamine (n-C12:0) + Dodecanoate (n-C12:0) + H+  (periplasm)
   Genes: WP_084662144.1

149. Phospholipase A1 (phosphatidylethanolamine, n-C14:0) (periplasm)
   H2O + Phosphatidylethanolamine (ditetradecanoyl, n-C14:0) -> 2-Acyl-sn-glycero-3-phosphoethanolamine (n-C14:0) + H+ + Tetradecanoate (n-C14:0)  (periplasm)
   Genes: WP_084662144.1

150. Phospholipase A1 (phosphatidylethanolamine, n-C14:1) (periplasm)
   H2O + Phosphatidylethanolamine (ditetradec-7-enoyl, n-C14:1) -> 2-Acyl-sn-glycero-3-phosphoethanolamine (n-C14:1) + H+ + Tetradecenoate (n-C14:1)  (periplasm)
   Genes: WP_084662144.1

151. Phospholipase A1 (phosphatidylethanolamine, n-C16:0) (periplasm), EC 3.1.1.32
   H2O + Phosphatidylethanolamine (dihexadecanoyl, n-C16:0) -> 2-Acyl-sn-glycero-3-phosphoethanolamine (n-C16:0) + H+ + Hexadecanoate (n-C16:0)  (periplasm)
   Genes: WP_084662144.1

152. Phospholipase A1 (phosphatidylethanolamine, n-C16:1) (periplasm)
   H2O + Phosphatidylethanolamine (dihexadec-9enoyl, n-C16:1) -> 2-Acyl-sn-glycero-3-phosphoethanolamine (n-C16:1) + H+ + Hexadecenoate (n-C16:1)  (periplasm)
   Genes: WP_084662144.1

153. Phospholipase A1 (phosphatidylethanolamine, n-C18:0) (periplasm), EC 3.1.1.32
   H2O + Phosphatidylethanolamine (dioctadecanoyl, n-C18:0) -> 2-Acyl-sn-glycero-3-phosphoethanolamine (n-C18:0) + H+ + Octadecanoate (n-C18:0)  (periplasm)
   Genes: WP_084662144.1

154. Phospholipase A1 (phosphatidylethanolamine, n-C18:1) (periplasm)
   H2O + Phosphatidylethanolamine (dioctadec-11-enoyl, n-C18:1) -> 2-Acyl-sn-glycero-3-phosphoethanolamine (n-C18:1) + H+ + Octadecenoate (n-C18:1)  (periplasm)
   Genes: WP_084662144.1

155. Phospholipase A2 (phosphatidate, n-C14:0) (periplasm), EC 3.1.1.4
   H2O + 1,2-ditetradecanoyl-sn-glycerol 3-phosphate -> 1-tetradecanoyl-sn-glycerol 3-phosphate + H+ + Tetradecanoate (n-C14:0)  (periplasm)
   Genes: WP_084662144.1

156. Lysophospholipase L1 (2-acylglycerophosphotidate, n-C14:0) (periplasm), EC 3.1.1.5
   1-tetradecanoyl-sn-glycerol 3-phosphate + H2O -> Glycerol 3-phosphate + H+ + Tetradecanoate (n-C14:0)  (periplasm)
   Genes: WP_084661871.1

157. Phospholipase A2 (phosphatidate, n-C14:1) (periplasm), EC 3.1.1.4
   H2O + 1,2-ditetradec-7-enoyl-sn-glycerol 3-phosphate -> 1-tetradec-7-enoyl-sn-glycerol 3-phosphate + H+ + Tetradecenoate (n-C14:1)  (periplasm)
   Genes: WP_084662144.1

158. Lysophospholipase L1 (2-acylglycerophosphotidate, n-C14:1) (periplasm), EC 3.1.1.5
   1-tetradec-7-enoyl-sn-glycerol 3-phosphate + H2O -> Glycerol 3-phosphate + H+ + Tetradecenoate (n-C14:1)  (periplasm)
   Genes: WP_084661871.1

159. Phospholipase A2 (phosphatidylethanolamine, n-C12:0) (periplasm)
   H2O + Phosphatidylethanolamine (didodecanoyl, n-C12:0) -> 1-Acyl-sn-glycero-3-phosphoethanolamine (n-C12:0) + Dodecanoate (n-C12:0) + H+  (periplasm)
   Genes: WP_084662144.1

160. Lysophospholipase L1 (2-acylglycerophosphoethanolamine, n-C12:0) (periplasm)
   1-Acyl-sn-glycero-3-phosphoethanolamine (n-C12:0) + H2O -> Dodecanoate (n-C12:0) + Sn-Glycero-3-phosphoethanolamine + H+  (periplasm)
   Genes: WP_084661871.1

161. Phospholipase A2 (phosphatidylethanolamine, n-C14:0) (periplasm)
   H2O + Phosphatidylethanolamine (ditetradecanoyl, n-C14:0) -> 1-Acyl-sn-glycero-3-phosphoethanolamine (n-C14:0) + H+ + Tetradecanoate (n-C14:0)  (periplasm)
   Genes: WP_084662144.1

162. Lysophospholipase L1 (2-acylglycerophosphoethanolamine, n-C14:0) (periplasm)
   1-Acyl-sn-glycero-3-phosphoethanolamine (n-C14:0) + H2O -> Sn-Glycero-3-phosphoethanolamine + H+ + Tetradecanoate (n-C14:0)  (periplasm)
   Genes: WP_084661871.1

163. Phospholipase A2 (phosphatidylethanolamine, n-C14:1) (periplasm)
   H2O + Phosphatidylethanolamine (ditetradec-7-enoyl, n-C14:1) -> 1-Acyl-sn-glycero-3-phosphoethanolamine (n-C14:1) + H+ + Tetradecenoate (n-C14:1)  (periplasm)
   Genes: WP_084662144.1

164. Lysophospholipase L1 (2-acylglycerophosphoethanolamine, n-C14:1) (periplasm)
   1-Acyl-sn-glycero-3-phosphoethanolamine (n-C14:1) + H2O -> Sn-Glycero-3-phosphoethanolamine + H+ + Tetradecenoate (n-C14:1)  (periplasm)
   Genes: WP_084661871.1

165. Phospholipase A2 (phosphatidylethanolamine, n-C16:0) (periplasm)
   H2O + Phosphatidylethanolamine (dihexadecanoyl, n-C16:0) -> 1-Acyl-sn-glycero-3-phosphoethanolamine (n-C16:0) + H+ + Hexadecanoate (n-C16:0)  (periplasm)
   Genes: WP_084662144.1

166. Lysophospholipase L1 (2-acylglycerophosphoethanolamine, n-C16:0) (periplasm)
   1-Acyl-sn-glycero-3-phosphoethanolamine (n-C16:0) + H2O -> Sn-Glycero-3-phosphoethanolamine + H+ + Hexadecanoate (n-C16:0)  (periplasm)
   Genes: WP_084661871.1

167. Phospholipase A2 (phosphatidylethanolamine, n-C16:1) (periplasm)
   H2O + Phosphatidylethanolamine (dihexadec-9enoyl, n-C16:1) -> 1-Acyl-sn-glycero-3-phosphoethanolamine (n-C16:1) + H+ + Hexadecenoate (n-C16:1)  (periplasm)
   Genes: WP_084662144.1

168. Lysophospholipase L1 (2-acylglycerophosphoethanolamine, n-C16:1) (periplasm)
   1-Acyl-sn-glycero-3-phosphoethanolamine (n-C16:1) + H2O -> Sn-Glycero-3-phosphoethanolamine + H+ + Hexadecenoate (n-C16:1)  (periplasm)
   Genes: WP_084661871.1

169. Phospholipase A2 (phosphatidylethanolamine, n-C18:0) (periplasm)
   H2O + Phosphatidylethanolamine (dioctadecanoyl, n-C18:0) -> 1-Acyl-sn-glycero-3-phosphoethanolamine (n-C18:0) + H+ + Octadecanoate (n-C18:0)  (periplasm)
   Genes: WP_084662144.1

170. Lysophospholipase L1 (2-acylglycerophosphoethanolamine, n-C18:0) (periplasm)
   1-Acyl-sn-glycero-3-phosphoethanolamine (n-C18:0) + H2O -> Sn-Glycero-3-phosphoethanolamine + H+ + Octadecanoate (n-C18:0)  (periplasm)
   Genes: WP_084661871.1

171. Phospholipase A2 (phosphatidylethanolamine, n-C18:1) (periplasm)
   H2O + Phosphatidylethanolamine (dioctadec-11-enoyl, n-C18:1) -> 1-Acyl-sn-glycero-3-phosphoethanolamine (n-C18:1) + H+ + Octadecenoate (n-C18:1)  (periplasm)
   Genes: WP_084662144.1

172. Lysophospholipase L1 (2-acylglycerophosphoethanolamine, n-C18:1) (periplasm)
   1-Acyl-sn-glycero-3-phosphoethanolamine (n-C18:1) + H2O -> Sn-Glycero-3-phosphoethanolamine + H+ + Octadecenoate (n-C18:1)  (periplasm)
   Genes: WP_084661871.1

Subsystem: Glycerophospholipid metabolism